GCA_000026225.1 (dienerlab/2026_strain_course): succinate to cytochrome bo oxidase electron transfer
Organism: an organism or community that the file does not name
8 reactions and 11 genes.

- 5 H+ [cytosol] + O2 [cytosol] + 2 Ubiquinol-8 [cytosol] -> 2 H2O [cytosol] + 5 H+ [extracellular space] + 2 Ubiquinone-8 [cytosol]. ubiquinol oxidase (H+-transporting) (EC 7.1.1.3), encoded by (CU928158_2_1103 or CU928158_2_2253 or CU928158_2_2455) and (CU928158_2_1104 or CU928158_2_2252).
- Fumarate + Menaquinol 8 -> Succinate + Menaquinone 8 in the cytosol. fumarate reductase (EC 1.3.5.1), encoded by (CU928158_2_2271 or CU928158_2_3978 or CU928158_2_3979 or CU928158_2_455) and CU928158_2_3976 and CU928158_2_3977.
- Succinate + Ubiquinone-8 -> Fumarate + Ubiquinol-8 in the cytosol. fumarate reductase complex (i.e. FRD, involved in anaerobic respiration, repressed in aerobic respiration) (EC 1.3.5.1), encoded by (CU928158_2_2271 or CU928158_2_3978 or CU928158_2_3979 or CU928158_2_455) and CU928158_2_3976 and CU928158_2_3977.
- Fumarate + 2-Demethylmenaquinol 8 -> Succinate + 2-Demethylmenaquinone 8 in the cytosol. fumarate reductase (EC 1.3.5.1), encoded by (CU928158_2_2271 or CU928158_2_3978 or CU928158_2_3979 or CU928158_2_455) and CU928158_2_3976 and CU928158_2_3977.
- Succinate + Ubiquinone-6 -> Fumarate + Ubiquinol-6 in the cytosol. Succinic dehydrogenase (EC 1.3.5.1), encoded by (CU928158_2_2271 or CU928158_2_3978 or CU928158_2_3979 or CU928158_2_455) and CU928158_2_3976 and CU928158_2_3977.
- Fumarate + Menaquinol6 -> Succinate + Menaquinone6 in the cytosol. fumarate reductase (EC 1.3.5.1), encoded by (CU928158_2_2271 or CU928158_2_3978 or CU928158_2_3979 or CU928158_2_455) and CU928158_2_3976 and CU928158_2_3977.
- Fumarate [cytosol] + mql7 [extracellular space] <-> Succinate [cytosol] + Menaquinone 7 [extracellular space]. succinate dehydrogenase (menaquinol 7:0 proton) (EC 1.3.5.1), encoded by (CU928158_2_2271 or CU928158_2_3978 or CU928158_2_3979 or CU928158_2_455) and CU928158_2_3976 and CU928158_2_3977.
- Fumarate [cytosol] + methymenaquinol 7 [extracellular space] -> Succinate [cytosol] + methylmenaquinone 7 [extracellular space]. succinate dehydrogenase (methylmenaquinol 7: 0proton) (EC 1.3.5.1), encoded by (CU928158_2_2271 or CU928158_2_3978 or CU928158_2_3979 or CU928158_2_455) and CU928158_2_3976 and CU928158_2_3977.

Genes: CU928158_2_2271, CU928158_2_3978, CU928158_2_3979, CU928158_2_455, CU928158_2_3976, CU928158_2_3977, CU928158_2_1103, CU928158_2_2253, CU928158_2_2455, CU928158_2_1104, CU928158_2_2252